1234380.3 (emmamglass/PATHGENN): Arginine and proline metabolism
Organism: Cutibacterium acnes C1
30 reactions and 31 genes.
The model file names no subsystems; reactions are grouped by the subsystem or pathway that their identifiers have in BiGG, VMH, KEGG or MetaCyc, so a group may be only a fragment of its pathway.
Identifiers like sfa:Sfla_2548 are KEGG genes, often of other species, which seem to stand in for this genome's matching genes.

1. Creatinine iminohydrolase (rxn02090_c), EC 3.5.4.1, 3.5.4.21
   Creatinine + H2O + H+ ⇌ N-Methylhydantoin + NH3  (cytosol)
   Genes: sfa:Sfla_2548

2. Urea-1-carboxylate amidohydrolase (rxn00002_c), EC 3.5.1.54
   Allophanate + H2O + 3 H+ → 2 CO2 + 2 NH3  (cytosol)
   Genes: acb:A1S_1269

3. rxn05124 (rxn05124_c), EC 1.4.3.-, 1.4.3.M3
   gamma-L-Glutamylputrescine + H2O + O2 → gamma-glutamyl-gamma-butyraldehyde + NH3 + H2O2  (cytosol)
   Genes: bac:BamMC406_5161

4. 5-Aminopentanoate:lipoate oxidoreductase (cyclizing) (rxn15368_c), EC 1.21.4.1
   (R)-Lipoic acid + 5-Aminopentanoate ⇌ Dihydrolipoate + D-Proline  (cytosol)
   Genes: pak:HMPREF0675_5353

5. 4-Guanidinobutanamide amidohydrolase (rxn38142_c), EC 3.5.1.4
   4-Guanidinobutanamide + H2O → NH3 + 4-Guanidinobutanoate  (cytosol)
   Genes: vei:Veis_0353 or lagg:B0E33_10030 or bsed:DN745_04490 or pak:HMPREF0675_5120

6. L-Arginine:4-Aminobutanoate Amidinotransferase (rxn01461_c), EC 2.1.4.1
   GABA + L-Arginine ⇌ 4-Guanidinobutanoate + Ornithine  (cytosol)
   Genes: pac:PPA0632

7. Carbamoyl-phosphate:L-ornithine carbamoyltransferase (rxn28051_c), EC 2.1.3.3
   Ornithine + Carbamoylphosphate → Citrulline + Phosphate + H+  (cytosol)
   Genes: pac:PPA0584

8. L-Ornithine Ammonia-Lyase (Cyclizing; L-Proline-Forming) (rxn00471_c), EC 4.3.1.12
   Ornithine → L-Proline + NH3  (cytosol)
   Genes: car:cauri_1343 or pac:PPA1289

9. Proline Racemase (rxn00933_c), EC 5.1.1.4
   L-Proline → D-Proline  (cytosol)
   Genes: hdi:HDIA_0807

10. 1-pyrroline-5-carboxylate reductase (rxn38909_c), EC 1.5.1.2
   NADP + L-Proline ⇌ 1-Pyrroline-5-carboxylate + NADPH + 2 H+  (cytosol)
   Genes: acij:JS278_00711 or pac:PPA0319

11. 1-pyrroline-5-carboxylate reductase (rxn38910_c), EC 1.5.1.2
   NAD + L-Proline ⇌ NADH + 2 H+ + 1-Pyrroline-5-carboxylate  (cytosol)
   Genes: acij:JS278_00711 or pac:PPA0319

12. 2-N-acetyl-L-ornithine:L-glutamate N-acetyltransferase (rxn38121_c), EC 2.3.1.35
   L-Glutamate + N-Acetylornithine ⇌ Ornithine + N-Acetyl-L-glutamate  (cytosol)
   Genes: pacc:PAC1_07085

13. Ornithine Decarboxylase (rxn31977_c), EC 4.1.1.17
   Ornithine + H+ → CO2 + Putrescine  (cytosol)
   Genes: nsh:GXM_10276

14. Acetyl-Coa:Putrescine N-Acetyltransferase (rxn00855_c), EC 2.3.1.57
   Acetyl-CoA + Putrescine → N-Acetylputrescine + CoA + H+  (cytosol)
   Genes: pnu:Pnuc_1664

15. N-Acetylputrescine:oxygen (rxn31997_c), EC 1.4.3.4
   H2O + O2 + N-Acetylputrescine → NH3 + H2O2 + N4-Acetylaminobutanal  (cytosol)
   Genes: pak:HMPREF0675_3297

16. N4-Acetylaminobutanal:NAD+ oxidoreductase (rxn33696_c), EC 1.2.1.3
   N4-Acetylaminobutanal + H2O + NAD ⇌ 4-Acetamidobutanoate + NADH + 2 H+  (cytosol)
   Genes: sld:T261_0279

17. ACETYLGLUTKIN-RXN (rxn30332_c), EC 2.7.2.8
   N-Acetyl-L-glutamate + ATP ⇌ n-acetylglutamyl-phosphate + ADP  (cytosol)
   Genes: pac:PPA1348

18. N-Acetyl-G-Glutamyl-Phosphate Reductase, Irreversible, Mitochondrial (rxn30339_c), EC 1.2.1.38
   NADPH + H+ + n-acetylglutamyl-phosphate ⇌ 2-Acetamido-5-oxopentanoate + NADP + Phosphate  (cytosol)
   Genes: pak:HMPREF0675_4395

19. 2-N-acetyl-L-ornithine:2-oxoglutarate 5-aminotransferase (rxn30089_c), EC 2.6.1.11
   N-Acetylornithine + 2-Oxoglutarate ⇌ L-Glutamate + 2-Acetamido-5-oxopentanoate  (cytosol)
   Genes: pacc:PAC1_07075

20. ATP-L-glutamate 5-phosphotransferase (rxn38123_c), EC 2.7.2.11
   ATP + L-Glutamate ⇌ L-Glutamyl 5-phosphate + ADP  (cytosol)
   Genes: pacc:PAC1_04455

21. Glutamate-5-Semialdehyde Dehydrogenase, Glyoxysome (rxn34567_c), EC 1.2.1.41
   NADPH + H+ + L-Glutamyl 5-phosphate → NADP + Phosphate + L-Glutamate5-semialdehyde  (cytosol)
   Genes: paw:PAZ_c08810

22. L-Glutamate 5-semialdehyde:NAD+ oxidoreductase (rxn33820_c), EC 1.2.1.88, 1.5.1.12
   L-Glutamate5-semialdehyde + H2O + NAD ⇌ NADH + L-Glutamate + 2 H+  (cytosol)
   Genes: brn:D1F64_02990 or pacc:PAC1_03230

23. Amino-Acid N-Acetyltransferase (rxn33610_c), EC 2.3.1.1
   Acetyl-CoA + L-Glutamate → CoA + H+ + N-Acetyl-L-glutamate  (cytosol)
   Genes: vbo:CKY39_00080 or pos:DT070_16340 or pacc:PAC1_07085

24. L-erythro-4-Hydroxyglutamate:2-oxoglutarate aminotransferase (rxn32253_c), EC 2.6.1.1, 2.6.1.23
   (2S,4R)-2-amino-4-hydroxypentanedioate + 2-Oxoglutarate ⇌ (2R)-2-hydroxy-4-oxopentanedioate + L-Glutamate  (cytosol)
   Genes: pmut:DPM13_18890

25. HPROa (rxn30397_c), EC 1.5.1.2
   trans-4-Hydroxy-L-proline + NAD ⇌ 3-Hydroxy-L-1-pyrroline-5-carboxylate + NADH + 2 H+  (cytosol)
   Genes: acij:JS278_00711 or pac:PPA0319

26. L-hydroxyproline dehydrogenase (NADP) (rxn30398_c), EC 1.5.1.2
   NADP + trans-4-Hydroxy-L-proline ⇌ NADPH + 2 H+ + 3-Hydroxy-L-1-pyrroline-5-carboxylate  (cytosol)
   Genes: acij:JS278_00711 or pac:PPA0319

27. 4-Aminobutyraldehyde:NAD+ oxidoreductase (rxn33132_c), EC 1.2.1.3
   4-Aminobutanal + H2O + NADP ⇌ NADPH + 2 H+ + GABA  (cytosol)
   Genes: sld:T261_0279

28. 1-pyrroline dehydrogenase (rxn30209_c), EC 1.2.1.-, 1.2.1.19, 1.2.1.3
   H2O + NAD + 4-Aminobutanal ⇌ NADH + 2 H+ + GABA  (cytosol)
   Genes: sld:T261_0279

29. L-erythro-4-Hydroxyglutamate:NAD+ oxidoreductase (rxn03424_c), EC 1.5.1.12, 1.5.99.8
   4-Hydroxy-L-glutamate + NADH + 2 H+ ⇌ L-4-Hydroxyglutamatesemialdehyde + H2O + NAD  (cytosol)
   Genes: brn:D1F64_02990 or pacc:PAC1_03230

30. ARGININE-DEIMINASE-RXN (rxn33448_c), EC 3.5.3.6
   H2O + L-Arginine → NH3 + Citrulline  (cytosol)
   Genes: pac:PPA0583